# Phosphatidylethanolamine Biosynthesis PE(18:4(6Z,9Z,12Z,15Z)/16:1(9Z)) (SMP0166886)

Organism: Rattus norvegicus
Category: Metabolite Pathway / Metabolic
Propagated by homology from SMP0015378

## Summary
Phosphatidylethanolamines (PE) are a class of phospholipids that incorporate a phosphoric acid headgroup into a diacylglycerol backbone. They are the second most abundant phospholipid in eukaryotic cell membranes, and contrary to phosphatidylcholine, it is concentrated with phosphatidylserine in the cell membrane's inner leaflet. In Homo sapiens, there exist two phosphatidylethanolamine biosynthesis pathways. In the visualization, all enzymes that are dark green in colour are membrane-localized. The first pathway synthesizes phosphatidylethanolamine from ethanolamine via the Kennedy pathway. First, the cytosol-localized enzyme choline/ethanolamine kinase catalyzes the conversion of choline into phosphocholine. Second, choline-phosphate cytidylyltransferase, localized to the endoplasmic reticulum membrane, catalyzes the conversion of phosphocholine to CDP-choline. Last, choline/ethanolaminephosphotransferase catalyzes phosphatidylcholine biosynthesis from CDP-choline. It requires either magnesium or manganese ions as cofactors. Phosphatidylethanolamine is also synthesized from phosphatidylserine at the mitochondrial inner membrane by phosphatidylserine decarboxylase. Phosphatidylserine, itself, is synthesized using a base-exchange reaction with phosphatidylcholine. This reaction is catalyzed by phosphatidylserine synthase which is located in the endoplasmic reticulum membrane.

## Proteins
Choline/ethanolamine kinase; Choline-phosphate cytidylyltransferase B; PhosphatidylSerine SYnthase; Choline/EthanolaminePhosphoTransferase

## Genes in the diagram
Etnk2, Pcyt1b, Ptdss1, Pisd, Selenoi

## Metabolites
Adenosine diphosphate; Adenosine triphosphate; Carbon dioxide; CDP-ethanolamine; Choline; Cytidine monophosphate; Cytidine triphosphate; DG(18:4(6Z,9Z,12Z,15Z)/16:1(9Z)/0:0); Ethanolamine; Hydrogen Ion; L-Serine; O-Phosphoethanolamine; PC(18:4(6Z,9Z,12Z,15Z)/16:1(9Z)); PE(18:4(6Z,9Z,12Z,15Z)/16:1(9Z)); Phosphatidylcholine; PS(18:4(6Z,9Z,12Z,15Z)/16:1(9Z)); Pyrophosphate

## Reactions among these elements
1. Ethanolamine + Adenosine triphosphate => O-Phosphoethanolamine + Adenosine diphosphate + Hydrogen Ion; catalysed by Choline/ethanolamine kinase (Chka)
2. CDP-ethanolamine + DG(18:4(6Z,9Z,12Z,15Z)/16:1(9Z)/0:0) => Cytidine monophosphate + PE(18:4(6Z,9Z,12Z,15Z)/16:1(9Z)); catalysed by Choline/ethanolaminephosphotransferase
3. PC(18:4(6Z,9Z,12Z,15Z)/16:1(9Z)) + L-Serine => Choline + PS(18:4(6Z,9Z,12Z,15Z)/16:1(9Z)); catalysed by Phosphatidylserine synthase
4. PS(18:4(6Z,9Z,12Z,15Z)/16:1(9Z)) => PE(18:4(6Z,9Z,12Z,15Z)/16:1(9Z)) + Carbon dioxide; catalysed by Phosphatidylserine decarboxylase

## References
PMID 15057822, PMID 15632090, PMID 22673903